UMP biosynthesis II in Pyramidobacter piscolens W5455
Subsystem of Generated by homology with MetaCyc database (JunGeng/Microbiota-D3), a genome-scale metabolic model of Pyramidobacter piscolens W5455. It holds 4 reactions and 5 genes.

reaction | equation | compartment | EC | gene rule | PMID
dihydroorotase;dihydrooratase | (S)-dihydroorotate + H2O ⇌ N-carbamoyl-L-aspartate + H+ | system | 3.5.2.3 | WP_009164830.1 | -
aspartate carbamoyltransferase;aspartate transcarbamylase | carbamoyl phosphate + L-aspartate ⇌ N-carbamoyl-L-aspartate + H+ + phosphate | system | 2.1.3.2 | WP_009163492.1 | -
carbamoyl phosphate synthase;carbamoyl-phosphate synthetase;carbamoyl phosphate synthetase;glutamine-dependent carbamoyl-phosphate synthase;carbamoyl-phosphate synthase (glutamine-hydrolysing) | 2 ATP + L-glutamine + hydrogencarbonate + H2O → 2 ADP + carbamoyl phosphate + L-glutamate + 2 H+ + phosphate | system | 6.3.5.5 | WP_009163802.1 or WP_009163803.1 | -
orotidine-5'-phosphate decarboxylase;orotidine 5'-phosphate decarboxylase | orotidine 5'-phosphate + H+ → CO2 + UMP | system | 4.1.1.23 | pyrF [WP_009164827.1] | -